KBase model GCF_000010405.1: Glycerophospholipid metabolism
Organism: Candidatus Vesicomyidisocius calyptogenae
45 reactions and 8 genes.
The model file names no subsystems; reactions are grouped by the subsystem or pathway that their identifiers have in BiGG, VMH, KEGG or MetaCyc, so a group may be only a fragment of its pathway.

reaction | equation | compartment | EC | gene rule | PMID
sn-Glycerol-3-phosphate:NADP+ 2-oxidoreductase | NADP + Glycerol-3-phosphate <-> NADPH + H+ + Glycerone-phosphate | cytosol | 1.1.1.94 | COSY_RS04230 | -
sn-Glycerol-3-phosphate:NAD+ 2-oxidoreductase | NAD + Glycerol-3-phosphate <-> NADH + H+ + Glycerone-phosphate | cytosol | 1.1.1.8, 1.1.1.94 | COSY_RS04230 | -
glycerol-3-phosphate acyltransferase (C18:0) | H+ + Glycerol-3-phosphate + Octadecanoyl-ACP -> ACP + 1-octadecanoyl-sn-glycerol 3-phosphate | cytosol | 2.3.1.15 | COSY_RS02220 and COSY_RS04315 | -
1-octadecanoyl-sn-glycerol 3-phosphate O-acyltransferase (n-C18:0) | 2 H+ + Octadecanoyl-ACP + 1-octadecanoyl-sn-glycerol 3-phosphate -> ACP + 1,2-dioctadecanoyl-sn-glycerol 3-phosphate | cytosol | 2.3.1.51 | COSY_RS02235 | -
CDP-diacylglycerol synthetase (n-C18:0) | CTP + 1,2-dioctadecanoyl-sn-glycerol 3-phosphate <-> PPi + H+ + CDP-1,2-dioctadecanoylglycerol | cytosol | 2.7.7.41 | COSY_RS00130 | -
Phosphatidylserine syntase (n-C18:0) | L-Serine + CDP-1,2-dioctadecanoylglycerol -> CMP + 2 H+ + phosphatidylserine dioctadecanoyl | cytosol | 2.7.8.8 | COSY_RS02055 | -
Phosphatidylserine decarboxylase (n-C18:0) | 2 H+ + phosphatidylserine dioctadecanoyl <-> CO2 + phosphatidylethanolamine dioctadecanoyl | cytosol | 4.1.1.65 | COSY_RS01625 | -
Phosphatidylglycerol synthase (n-C18:0) | Glycerol-3-phosphate + CDP-1,2-dioctadecanoylglycerol <-> CMP + Phosphatidylglycerophosphate dioctadecanoyl | cytosol | 2.7.8.5 | COSY_RS00775 | -
phosphatidylglycerol phosphate phosphatase (n-C18:0) | H2O + Phosphatidylglycerophosphate dioctadecanoyl -> Phosphate + H+ + Phosphatidylglycerol dioctadecanoyl | cytosol | 3.1.3.27 | - | -
glycerol-3-phosphate acyltransferase (C12:0) | Glycerol-3-phosphate + Dodecanoyl-ACP -> ACP + 1-dodecanoyl-sn-glycerol 3-phosphate | cytosol | 2.3.1.15 | COSY_RS02220 and COSY_RS04315 | -
1-tetradecanoyl-sn-glycerol 3-phosphate O-acyltransferase (n-C12:0) | H+ + Dodecanoyl-ACP + 1-dodecanoyl-sn-glycerol 3-phosphate -> ACP + 1,2-didodecanoyl-sn-glycerol 3-phosphate | cytosol | 2.3.1.51 | COSY_RS02235 | -
CDP-diacylglycerol synthetase (n-C12:0) | CTP + 1,2-didodecanoyl-sn-glycerol 3-phosphate <-> PPi + H+ + CDP-1,2-didodecanoylglycerol | cytosol | 2.7.7.41 | COSY_RS00130 | -
Phosphatidylserine syntase (n-C12:0) | L-Serine + CDP-1,2-didodecanoylglycerol -> CMP + 2 H+ + phosphatidylserine didodecanoyl | cytosol | 2.7.8.8 | COSY_RS02055 | -
Phosphatidylserine decarboxylase (n-C12:0) | 2 H+ + phosphatidylserine didodecanoyl <-> CO2 + phosphatidylethanolamine didodecanoyl | cytosol | 4.1.1.65 | COSY_RS01625 | -
Phosphatidylglycerol synthase (n-C12:0) | Glycerol-3-phosphate + CDP-1,2-didodecanoylglycerol <-> CMP + Phosphatidylglycerophosphate didodecanoyl | cytosol | 2.7.8.5 | COSY_RS00775 | -
glycerol-3-phosphate acyltransferase (C14:0) | Glycerol-3-phosphate + Myristoyl-ACP -> ACP + 1-tetradecanoyl-sn-glycerol 3-phosphate | cytosol | 2.3.1.15 | COSY_RS02220 and COSY_RS04315 | -
1-tetradecanoyl-sn-glycerol 3-phosphate O-acyltransferase (n-C14:0) | H+ + Myristoyl-ACP + 1-tetradecanoyl-sn-glycerol 3-phosphate -> ACP + 1,2-ditetradecanoyl-sn-glycerol 3-phosphate | cytosol | 2.3.1.51 | COSY_RS02235 | -
CDP-diacylglycerol synthetase (n-C14:0) | CTP + 1,2-ditetradecanoyl-sn-glycerol 3-phosphate <-> PPi + H+ + CDP-1,2-ditetradecanoylglycerol | cytosol | 2.7.7.41 | COSY_RS00130 | -
Phosphatidylserine syntase (n-C14:0) | L-Serine + CDP-1,2-ditetradecanoylglycerol -> CMP + 2 H+ + phosphatidylserine ditetradecanoyl | cytosol | 2.7.8.8 | COSY_RS02055 | -
Phosphatidylserine decarboxylase (n-C14:0) | 2 H+ + phosphatidylserine ditetradecanoyl <-> CO2 + phosphatidylethanolamine ditetradecanoyl | cytosol | 4.1.1.65 | COSY_RS01625 | -
Phosphatidylglycerol synthase (n-C14:0) | Glycerol-3-phosphate + CDP-1,2-ditetradecanoylglycerol <-> CMP + Phosphatidylglycerophosphate ditetradecanoyl | cytosol | 2.7.8.5 | COSY_RS00775 | -
glycerol-3-phosphate acyltransferase (C18:1) | 2 H+ + Glycerol-3-phosphate + Octadecenoyl-ACP -> ACP + 1-octadec-11-enoyl-sn-glycerol 3-phosphate | cytosol | 2.3.1.15 | COSY_RS02220 and COSY_RS04315 | -
1-octadec-7-enoyl-sn-glycerol 3-phosphate O-acyltransferase (n-C18:1) | H+ + Octadecenoyl-ACP + 1-octadec-11-enoyl-sn-glycerol 3-phosphate -> ACP + 1,2-dioctadec-11-enoyl-sn-glycerol 3-phosphate | cytosol | 2.3.1.51 | COSY_RS02235 | -
CDP-diacylglycerol synthetase (n-C18:1) | CTP + 1,2-dioctadec-11-enoyl-sn-glycerol 3-phosphate <-> PPi + H+ + CDP-1,2-dioctadec-11-enoylglycerol | cytosol | 2.7.7.41 | COSY_RS00130 | -
Phosphatidylglycerol synthase (n-C18:1) | Glycerol-3-phosphate + CDP-1,2-dioctadec-11-enoylglycerol <-> CMP + Phosphatidylglycerophosphate dioctadec-11-enoyl | cytosol | 2.7.8.5 | COSY_RS00775 | -
Phosphatidylserine syntase (n-C18:1) | L-Serine + CDP-1,2-dioctadec-11-enoylglycerol -> CMP + 2 H+ + phosphatidylserine dioctadec-11-enoyl | cytosol | 2.7.8.8 | COSY_RS02055 | -
Phosphatidylserine decarboxylase (n-C18:1) | 2 H+ + phosphatidylserine dioctadec-11-enoyl <-> CO2 + phosphatidylethanolamine dioctadec-11-enoyl | cytosol | 4.1.1.65 | COSY_RS01625 | -
glycerol-3-phosphate acyltransferase (C14:1) | 2 H+ + Glycerol-3-phosphate + Tetradecenoyl-ACP -> ACP + 1-tetradec-7-enoyl-sn-glycerol 3-phosphate | cytosol | 2.3.1.15 | COSY_RS02220 and COSY_RS04315 | -
1-tetradec-7-enoyl-sn-glycerol 3-phosphate O-acyltransferase (n-C14:1) | H+ + Tetradecenoyl-ACP + 1-tetradec-7-enoyl-sn-glycerol 3-phosphate -> ACP + 1,2-ditetradec-7-enoyl-sn-glycerol 3-phosphate | cytosol | 2.3.1.51 | COSY_RS02235 | -
CDP-diacylglycerol synthetase (n-C14:1) | CTP + 1,2-ditetradec-7-enoyl-sn-glycerol 3-phosphate <-> PPi + H+ + CDP-1,2-ditetradec-7-enoylglycerol | cytosol | 2.7.7.41 | COSY_RS00130 | -
Phosphatidylglycerol synthase (n-C14:1) | Glycerol-3-phosphate + CDP-1,2-ditetradec-7-enoylglycerol <-> CMP + Phosphatidylglycerophosphate ditetradec-7-enoyl | cytosol | 2.7.8.5 | COSY_RS00775 | -
Phosphatidylserine syntase (n-C14:1) | L-Serine + CDP-1,2-ditetradec-7-enoylglycerol -> CMP + 2 H+ + phosphatidylserine ditetradec-7-enoyl | cytosol | 2.7.8.8 | COSY_RS02055 | -
Phosphatidylserine decarboxylase (n-C14:1) | 2 H+ + phosphatidylserine ditetradec-7-enoyl <-> CO2 + phosphatidylethanolamine ditetradec-7-enoyl | cytosol | 4.1.1.65 | COSY_RS01625 | -
glycerol-3-phosphate acyltransferase (C16:1) | 2 H+ + Glycerol-3-phosphate + Hexadecenoyl-ACP -> ACP + 1-hexadec-9-enoyl-sn-glycerol 3-phosphate | cytosol | 2.3.1.15 | COSY_RS02220 and COSY_RS04315 | -
1-hexadec-7-enoyl-sn-glycerol 3-phosphate O-acyltransferase (n-C16:1) | H+ + Hexadecenoyl-ACP + 1-hexadec-9-enoyl-sn-glycerol 3-phosphate -> ACP + 1,2-dihexadec-9-enoyl-sn-glycerol 3-phosphate | cytosol | 2.3.1.51 | COSY_RS02235 | -
CDP-diacylglycerol synthetase (n-C16:1) | CTP + 1,2-dihexadec-9-enoyl-sn-glycerol 3-phosphate <-> PPi + H+ + CDP-1,2-dihexadec-9-enoylglycerol | cytosol | 2.7.7.41 | COSY_RS00130 | -
Phosphatidylserine syntase (n-C16:1) | L-Serine + CDP-1,2-dihexadec-9-enoylglycerol -> CMP + 2 H+ + phosphatidylserine dihexadec-9-enoyl | cytosol | 2.7.8.8 | COSY_RS02055 | -
Phosphatidylserine decarboxylase (n-C16:1) | 2 H+ + phosphatidylserine dihexadec-9-enoyl <-> CO2 + phosphatidylethanolamine dihexadec-9enoyl | cytosol | 4.1.1.65 | COSY_RS01625 | -
Phosphatidylglycerol synthase (n-C16:1) | Glycerol-3-phosphate + CDP-1,2-dihexadec-9-enoylglycerol <-> CMP + Phosphatidylglycerophosphate dihexadec-9-enoyl | cytosol | 2.7.8.5 | COSY_RS00775 | -
glycerol-3-phosphate acyltransferase (C16:0) | 2 H+ + Glycerol-3-phosphate + Palmitoyl-ACP -> ACP + 1-hexadecanoyl-sn-glycerol 3-phosphate | cytosol | 2.3.1.15 | COSY_RS02220 and COSY_RS04315 | -
1-hexadecanoyl-sn-glycerol 3-phosphate O-acyltransferase (n-C16:0) | H+ + Palmitoyl-ACP + 1-hexadecanoyl-sn-glycerol 3-phosphate -> ACP + 1,2-dihexadecanoyl-sn-glycerol 3-phosphate | cytosol | 2.3.1.51 | COSY_RS02235 | -
CDP-diacylglycerol synthetase (n-C16:0) | CTP + 1,2-dihexadecanoyl-sn-glycerol 3-phosphate <-> PPi + H+ + CDP-1,2-dihexadecanoylglycerol | cytosol | 2.7.7.41 | COSY_RS00130 | -
Phosphatidylglycerol synthase (n-C16:0) | Glycerol-3-phosphate + CDP-1,2-dihexadecanoylglycerol <-> CMP + Phosphatidylglycerophosphate dihexadecanoyl | cytosol | 2.7.8.5 | COSY_RS00775 | -
Phosphatidylserine syntase (n-C16:0) | L-Serine + CDP-1,2-dihexadecanoylglycerol -> CMP + 2 H+ + phosphatidylserine dihexadecanoyl | cytosol | 2.7.8.8 | COSY_RS02055 | -
Phosphatidylserine decarboxylase (n-C16:0) | 2 H+ + phosphatidylserine dihexadecanoyl <-> CO2 + phosphatidylethanolamine dihexadecanoyl | cytosol | 4.1.1.65 | COSY_RS01625 | -

Genes: COSY_RS02235, COSY_RS00130, COSY_RS02055, COSY_RS01625, COSY_RS04230, COSY_RS02220, COSY_RS04315, COSY_RS00775